KBase model GCF_000183425.1: Fatty Acid Degradation
Organism: Marivirga tractuosa DSM 4126
5 reactions and 11 genes.
The model file names no subsystems; reactions are grouped by the subsystem or pathway that their identifiers have in BiGG, VMH, KEGG or MetaCyc, so a group may be only a fragment of its pathway.

1. (S)-3-Hydroxybutanoyl-CoA:NAD+ oxidoreductase (rxn01451_c0), EC 1.1.1.211, 1.1.1.35
   NAD + (S)-3-Hydroxybutyryl-CoA ⇌ NADH + H+ + Acetoacetyl-CoA  (cytosol)
   Genes: FTRAC_RS08460

2. Acetyl-CoA:acetyl-CoA C-acetyltransferase (rxn00178_c0), EC 2.3.1.9
   2 Acetyl-CoA ⇌ CoA + Acetoacetyl-CoA  (cytosol)
   Genes: (FTRAC_RS03600 and FTRAC_RS08450 and FTRAC_RS11545) or (FTRAC_RS03600 and FTRAC_RS06035 and FTRAC_RS08450)

3. acyl-CoA dehydrogenase (octanoyl-CoA) (rxn10011_c0)
   NADH + H+ + (2E)-Octenoyl-CoA → NAD + Octanoyl-CoA  (cytosol)
   Genes: FTRAC_RS08445 and FTRAC_RS12035

4. acyl-CoA dehydrogenase (tetradecanoyl-CoA) (rxn10014_c0)
   NADH + H+ + (2E)-Tetradecenoyl-CoA → NAD + Myristoyl-CoA  (cytosol)
   Genes: FTRAC_RS08445 and FTRAC_RS12035

5. (S)-3-Hydroxybutanoyl-CoA hydro-lyase (rxn02167_c0), EC 4.2.1.-, 4.2.1.17, 4.2.1.55
   (S)-3-Hydroxybutyryl-CoA ⇌ H2O + Crotonyl-CoA  (cytosol)
   Genes: FTRAC_RS11700 and FTRAC_RS18575 and FTRAC_RS18025 and FTRAC_RS16615